GCA_000165735.1 (dienerlab/2026_strain_course): genome-scale metabolic model of an organism or community that the file does not name
File GCA_000165735.1.xml.gz in the GitHub repository dienerlab/2026_strain_course.
gapseq version: 2.1.0; Sequence DB version: 1.5 (Bacteria, 2026-05-29)

The model has 1469 reactions, 1352 metabolites and 309 genes. Metabolites by compartment: cytosol 1197, extracellular space 143, periplasm 12.

Subsystems (reactions, genes):
- Reactions with no subsystem: 412, 55
- Exchange and demand reactions: 144, 0
- oleate beta-oxidation: 79, 5
- anteiso-branched-chain fatty acid biosynthesis: 68, 7
- odd iso-branched-chain fatty acid biosynthesis: 68, 7
- even iso-branched-chain fatty acid biosynthesis: 68, 7
- fatty acid elongation -- saturated: 66, 4
- palmitate biosynthesis II (type II fatty acid synthase): 66, 7
- stearate biosynthesis II (bacteria and plants): 66, 7
- palmitoleate biosynthesis I (from (5Z)-dodec-5-enoate): 66, 7
- PWY-8279: 65, 7
- mycolate biosynthesis: 64, 6
- platensimycin biosynthesis: 62, 5
- streptorubin B biosynthesis: 62, 4
- fatty acid beta-oxidation I: 60, 3
- benzoyl-CoA biosynthesis: 60, 3
- 8-amino-7-oxononanoate biosynthesis I: 60, 4
- gondoate biosynthesis (anaerobic): 60, 4
- oleate biosynthesis IV (anaerobic): 60, 4
- (5Z)-dodecenoate biosynthesis II: 60, 4
- (5Z)-dodecenoate biosynthesis I: 60, 4
- stearate biosynthesis IV: 59, 7
- fatty acid salvage: 58, 5
- cis-vaccenate biosynthesis: 56, 7
- adipate degradation: 54, 5
- pyruvate fermentation to hexanol (engineered): 53, 3
- pyruvate fermentation to butanol I: 51, 8
- L-glutamate degradation V (via hydroxyglutarate): 50, 12
- pyruvate fermentation to butanoate: 46, 6
- glycolysis I (from glucose 6-phosphate): 44, 13
- glutaryl-CoA degradation: 44, 5
- adipate biosynthesis: 44, 3
- pyruvate fermentation to butanol II (engineered): 43, 4
- 8-amino-7-oxononanoate biosynthesis IV: 43, 2
- benzoyl-CoA degradation I (aerobic): 42, 3
- phenylacetate degradation I (aerobic): 42, 3
- methyl ketone biosynthesis (engineered): 41, 2
- glycolysis II (from fructose 6-phosphate): 40, 12
- glycolysis III (from glucose): 40, 11
- (R)- and (S)-3-hydroxybutanoate biosynthesis (engineered): 40, 2
- 2-methylpropene degradation: 40, 3
- methyl tert-butyl ether degradation: 40, 3
- palmitate biosynthesis I (type I fatty acid synthase): 40, 8
- androstenedione degradation: 38, 2
- cholesterol degradation to androstenedione I (cholesterol oxidase): 38, 2
- cholesterol degradation to androstenedione II (cholesterol dehydrogenase): 38, 2
- androstenedione degradation II (anaerobic): 38, 2
- glycolysis IV (plant cytosol): 37, 11
- PWY-8427: 36, 2
- L-isoleucine degradation I: 31, 4
- L-tryptophan degradation V (side chain pathway): 30, 2
- methylglyoxal degradation III: 27, 2
- heterolactic fermentation: 25, 13
- ethylmalonyl-CoA pathway: 25, 3
- PWY-8425: 25, 3
- L-isoleucine biosynthesis I (from threonine): 24, 5
- BIFIDOSHUNT2: 24, 12
- L-lysine fermentation to acetate and butanoate: 24, 6
- octane oxidation: 24, 1
- aromatic biogenic amine degradation (bacteria): 24, 1
- ethanol degradation II: 24, 2
- 1,3-propanediol biosynthesis (engineered): 24, 3
- Bifidobacterium shunt: 23, 12
- hypotaurine degradation: 23, 1
- limonene degradation IV (anaerobic): 23, 1
- L-isoleucine biosynthesis III: 22, 7
- mevalonate pathway II (archaea): 22, 1
- isoprene biosynthesis II (engineered): 22, 1
- mevalonate pathway I: 22, 1
- formaldehyde assimilation II (assimilatory RuMP Cycle): 22, 3
- L-valine biosynthesis: 21, 4
- pyruvate fermentation to acetone: 21, 1
- isopropanol biosynthesis (engineered): 21, 1
- 4-oxopentanoate degradation: 21, 2
- polyhydroxybutanoate biosynthesis: 21, 2
- methylaspartate cycle: 21, 5
- tRNA charging: 21, 21
- gluconeogenesis I: 20, 15
- Entner-Doudoroff pathway III (semi-phosphorylative): 20, 9
- acetoacetate degradation (to acetyl CoA): 20, 1
- 2-deoxy-D-ribose degradation II: 20, 1
- pyruvate fermentation to isobutanol (engineered): 19, 5
- reductive TCA cycle I: 19, 3
- reductive TCA cycle II: 19, 3
- L-methionine biosynthesis I: 19, 6
- ethylbenzene degradation (anaerobic): 19, 1
- 4-ethylphenol degradation (anaerobic): 19, 1
- sitosterol degradation to androstenedione: 19, 1
- TCA cycle VIII (Chlamydia): 18, 4
- TCA cycle I (prokaryotic): 18, 3
- TCA cycle V (2-oxoglutarate synthase): 17, 2
- L-valine degradation I: 17, 5
- TCA cycle IV (2-oxoglutarate decarboxylase): 16, 3
- purine ribonucleosides degradation: 16, 5
- TCA cycle VII (acetate-producers): 16, 4
- L-isoleucine biosynthesis II: 15, 4
- L-isoleucine biosynthesis IV: 15, 4
- (S)-lactate fermentation to propanoate, acetate and hydrogen: 15, 8
- L-tyrosine degradation V (Stickland reaction): 15, 4
- partial TCA cycle (obligate autotrophs): 15, 2
- TCA cycle VI (Helicobacter): 15, 2
- adenine and adenosine salvage III: 15, 4
- PEPTIDOGLYCANSYN-PWY2: 14, 11
- L-phenylalanine degradation VI (Stickland reaction): 14, 4
- methylerythritol phosphate pathway I: 14, 6
- methylerythritol phosphate pathway II: 14, 6
- L-tyrosine degradation I: 13, 3
- Calvin-Benson-Bassham cycle: 13, 8
- inosine 5'-phosphate degradation: 13, 4
- guanine and guanosine salvage: 13, 4
- xanthine and xanthosine salvage: 13, 4
- adenine and adenosine salvage V: 13, 3
- purine deoxyribonucleosides degradation I: 13, 3
- adenosine nucleotides degradation II: 13, 3
- fatty acid biosynthesis initiation I: 13, 6
- UDP-N-acetylmuramoyl-pentapeptide biosynthesis II (lysine-containing): 12, 9
- incomplete reductive TCA cycle: 12, 2
- PWY-8086-GS: 12, 6
- L-phenylalanine degradation II (anaerobic): 12, 3
- L-tyrosine degradation II: 12, 2
- 4-hydroxyphenylpyruvate biosynthesis: 12, 2
- L-tyrosine degradation IV (to 4-methylphenol): 12, 2
- PWY-8017-2: 12, 4
- L-tyrosine biosynthesis I: 12, 2
- muropeptide degradation: 12, 2
- adenine and adenosine salvage I: 12, 3
- fluoroacetate and fluorothreonine biosynthesis: 12, 4
- PWY-8440: 12, 5
- sucrose degradation II (sucrose synthase): 11, 4
- L-phenylalanine biosynthesis I: 11, 2
- UMP biosynthesis II: 11, 7
- L-leucine degradation I: 11, 5
- guanosine nucleotides degradation III: 11, 3
- salinosporamide A biosynthesis: 11, 3
- flavin biosynthesis I (bacteria and plants): 10, 4
- purine nucleobases degradation II (anaerobic): 10, 4
- UDP-N-acetylmuramoyl-pentapeptide biosynthesis I (meso-diaminopimelate containing): 10, 9
- 3-hydroxypropanoate cycle: 10, 4
- peptidoglycan recycling I: 10, 6
- pyrimidine deoxyribonucleosides degradation: 10, 3
- di-trans,poly-cis-undecaprenyl phosphate biosynthesis: 10, 2
- L-arginine degradation X (arginine monooxygenase pathway): 9, 2
- indole-3-acetate biosynthesis VI (bacteria): 9, 2
- L-tryptophan degradation IV (via indole-3-lactate): 9, 2
- UDP-N-acetyl-D-glucosamine biosynthesis I: 9, 4
- FOLATE-SYN-GS1: 9, 3
- formaldehyde assimilation I (serine pathway): 9, 3
- sucrose degradation IV (sucrose phosphorylase): 9, 3
- starch biosynthesis: 9, 3
- pyruvate fermentation to propanoate I: 9, 4
- N10-formyl-tetrahydrofolate biosynthesis: 9, 3
- mandelate degradation I: 9, 1
- pyruvate decarboxylation to acetyl CoA: 8, 3
- L-threonine degradation I: 8, 3
- gallate degradation III (anaerobic): 8, 8
- L-glutamate degradation XI (reductive Stickland reaction): 8, 9
- D-galactose degradation I (Leloir pathway): 8, 3
- L-glutamate degradation II: 8, 4
- L-lysine biosynthesis I: 8, 6
- L-lysine biosynthesis II: 8, 6
- L-lysine biosynthesis III: 8, 5
- L-lysine biosynthesis VI: 8, 7
- UMP biosynthesis I: 8, 6
- UMP biosynthesis III: 8, 7
- UDP-N-acetylmuramoyl-pentapeptide biosynthesis III (meso-diaminopimelate containing): 8, 6
- pentose phosphate pathway (non-oxidative branch) II: 8, 3
- folate transformations I: 8, 3
- pyrimidine deoxyribonucleotides de novo biosynthesis II: 8, 4
- pyruvate fermentation to (R)-acetoin I: 7, 2
- pyruvate fermentation to (R)-acetoin II: 7, 2
- pyruvate fermentation to (S)-acetoin: 7, 2
- glycine cleavage: 7, 1
- 2-oxoisovalerate decarboxylation to isobutanoyl-CoA: 7, 1
- 2-oxoglutarate decarboxylation to succinyl-CoA: 7, 1
- L-proline degradation I: 7, 2
- L-asparagine biosynthesis III (tRNA-dependent): 7, 5
- UDP-alpha-D-glucose biosynthesis I: 7, 3
- reductive glycine pathway of autotrophic CO2 fixation: 7, 3
- indole-3-acetate biosynthesis III (bacteria): 7, 1
- indole-3-acetate biosynthesis IV (bacteria): 7, 1
- acrylonitrile degradation I: 7, 1
- guanosine ribonucleotides de novo biosynthesis: 7, 3
- L-aspartate degradation I: 7, 2
- L-aspartate biosynthesis: 7, 2
- sulfolactate degradation III: 7, 2
- (R)-cysteate degradation: 7, 2
- THRBIOSYN-GS: 7, 5
- L-lysine biosynthesis V: 7, 4
- L-cysteine degradation II: 7, 5
- S-(6-hydroxy-4-methylhexan-4-yl)-L-cysteinylglycine degradation: 7, 5
- folate polyglutamylation: 7, 2
- dTDP-L-rhamnose biosynthesis: 7, 4
- 1,3-dimethylbenzene degradation to 3-methylbenzoate: 7, 1
- 1,4-dimethylbenzene degradation to 4-methylbenzoate: 7, 1
- glyoxylate cycle: 7, 1
- aerobic respiration I (cytochrome c): 7, 0
- succinate to cytochrome bo oxidase electron transfer: 7, 0
- NADH to fumarate electron transfer: 7, 0
- succinate to cytochrome bd oxidase electron transfer: 7, 0
- hydrogen to fumarate electron transfer: 7, 0
- glycerol-3-phosphate to fumarate electron transfer: 7, 0
- succinate to chytochrome c oxidase via cytochrome c6: 7, 0
- succinate to cytochrome c oxidase via plastocyanin: 7, 0
- succinate to plastoquinol oxidase: 7, 0
- S-adenosyl-L-methionine cycle II: 6, 3
- lactate fermentation to acetate, CO2 and hydrogen (Desulfovibrionales): 6, 4
- L-arginine degradation I (arginase pathway): 6, 1
- ethylene biosynthesis II (microbes): 6, 1
- (S)-propane-1,2-diol degradation: 6, 3
- L-alanine degradation I: 6, 3
- ansatrienin biosynthesis: 6, 3
- PWY-8072: 6, 3
- L-lysine degradation V: 6, 6
- L-cysteine biosynthesis I: 6, 4
- coenzyme B biosynthesis: 6, 1
- photorespiration II: 6, 4
- ethylene glycol biosynthesis (engineered): 6, 3
- L-cysteine biosynthesis III (from L-homocysteine): 6, 5
- beta-alanine biosynthesis II: 6, 3
- biotin-carboxyl carrier protein assembly: 6, 2
- 3-chlorotoluene degradation II: 6, 1
- D-phenylglycine degradation: 6, 1
- toluene degradation to benzoate: 6, 1
- m-cresol degradation: 6, 1
- 2,5-xylenol and 3,5-xylenol degradation: 6, 1
- chorismate biosynthesis from 3-dehydroquinate: 6, 4
- pinoresinol degradation: 6, 1
- acyl-[acyl-carrier protein] thioesterase pathway: 6, 3
- palmitoleate biosynthesis II (plants and bacteria): 6, 3
- bacterial bioluminescence: 6, 3
- mycobacterial sulfolipid biosynthesis: 6, 3
- pyrimidine deoxyribonucleotides de novo biosynthesis I: 5, 5
- pyrimidine deoxyribonucleotides biosynthesis from CTP: 5, 5
- poly(ribitol phosphate) wall teichoic acid biosynthesis I (B. subtilis): 5, 4
- poly(ribitol phosphate) wall teichoic acid biosynthesis II (S. aureus): 5, 4
- poly(3-O-beta-D-glucopyranosyl-N-acetylgalactosamine 1-phosphate) wall teichoic acid biosynthesis: 5, 4
- poly(glycerol phosphate) wall teichoic acid biosynthesis: 5, 4
- adenosine ribonucleotides de novo biosynthesis: 5, 3
- UTP and CTP de novo biosynthesis: 5, 3
- pyrimidine deoxyribonucleotide phosphorylation: 5, 3
- NAD salvage pathway I (PNC VI cycle): 5, 3
- NAD de novo biosynthesis I (from aspartate): 5, 2
- protocatechuate degradation I (meta-cleavage pathway): 5, 5
- ammonia assimilation cycle III: 5, 3
- L-glutamate biosynthesis I: 5, 3
- glutaminyl-tRNAgln biosynthesis via transamidation: 5, 3
- L-arginine biosynthesis I (via L-ornithine): 5, 4
- L-arginine biosynthesis II (acetyl cycle): 5, 4
- L-arginine biosynthesis III (via N-acetyl-L-citrulline): 5, 4
- erythro-tetrahydrobiopterin biosynthesis I: 5, 1
- 6-hydroxymethyl-dihydropterin diphosphate biosynthesis I: 5, 1
- preQ0 biosynthesis: 5, 1
- threo-tetrahydrobiopterin biosynthesis: 5, 1
- 6-hydroxymethyl-dihydropterin diphosphate biosynthesis IV (Plasmodium): 5, 1
- tetrahydromonapterin biosynthesis: 5, 1
- toxoflavin biosynthesis: 5, 2
- L-ornithine degradation II (Stickland reaction): 5, 3
- vancomycin resistance II: 5, 3
- staphyloferrin A biosynthesis: 5, 3
- staphylopine biosynthesis: 5, 3
- PWY-8140: 5, 3
- L-cysteine biosynthesis VII (from S-sulfo-L-cysteine): 5, 2
- S-methyl-5-thio-alpha-D-ribose 1-phosphate degradation II: 5, 4
- S-methyl-5-thio-alpha-D-ribose 1-phosphate degradation III: 5, 4
- L-methionine degradation II: 5, 4
- erythritol biosynthesis I: 5, 2
- formaldehyde oxidation I: 5, 2
- L-lysine degradation X: 5, 2
- LWP-GS: 5, 3
- glucose and glucose-1-phosphate degradation: 5, 2
- glycogen degradation I: 5, 2
- glycogen biosynthesis I (from ADP-D-Glucose): 5, 2
- GDP-glucose biosynthesis: 5, 2
- streptomycin biosynthesis: 5, 2
- glycogen degradation II: 5, 2
- glycogen biosynthesis III (from alpha-maltose 1-phosphate): 5, 2
- glucosylglycerol biosynthesis: 5, 2
- CDP-6-deoxy-D-gulose biosynthesis: 5, 2
- sedoheptulose bisphosphate bypass: 5, 2
- L-arginine degradation VI (arginase 2 pathway): 5, 1
- L-proline biosynthesis I: 5, 1
- PWY-8187: 5, 1
- 4-nitrotoluene degradation I: 5, 1
- p-cymene degradation to p-cumate: 5, 1
- (-)-dehydrodiconiferyl alcohol degradation: 5, 1
- quinate degradation II: 5, 2
- pyrimidine ribonucleosides degradation: 5, 3
- thiazole component of thiamine diphosphate biosynthesis I: 5, 5
- THIAZOLE-SYN-GS1: 5, 5
- cis-genanyl-CoA degradation: 5, 4
- peptidoglycan maturation (meso-diaminopimelate containing): 5, 3
- urea cycle: 4, 4
- L-methionine degradation I (to L-homocysteine): 4, 2
- S-adenosyl-L-methionine salvage I: 4, 2
- PWY-6151-GS: 4, 2
- spermidine biosynthesis I: 4, 3
- pyruvate fermentation to acetate II: 4, 2
- L-carnitine degradation III: 4, 5
- methylgallate degradation: 4, 4
- glycine betaine degradation I: 4, 1
- glycine betaine degradation III: 4, 1
- acetylene degradation: 4, 3
- ethanolamine utilization: 4, 3
- 4-aminobutanoate degradation V: 4, 6
- L-asparagine degradation I: 4, 2
- L-glutamine degradation I: 4, 2
- itaconate degradation: 4, 1
- Salmonella enterica serotype O:54 O antigen biosynthesis: 4, 2
- Escherichia coli serotype O:85/Salmonella enterica serotype O:17 O antigen biosynthesis: 4, 2
- Escherichia coli serotype O:1B/Salmonella enterica serotype O:42 O antigen biosynthesis: 4, 2
- L-homoserine biosynthesis: 4, 3
- ARGSYN-SUCC-PWY: 4, 4
- L-arginine biosynthesis IV (archaebacteria): 4, 4
- dimethyl sulfide biosynthesis from methionine: 4, 4
- 4-aminobutanoate degradation III: 4, 1
- GDP-mannose biosynthesis: 4, 1
- sucrose degradation III (sucrose invertase): 4, 1
- 1,5-anhydrofructose degradation: 4, 1
- sucrose biosynthesis III: 4, 1
- L-lysine degradation I: 4, 1
- L-valine degradation II: 4, 1
- 2'-deoxy-alpha-D-ribose 1-phosphate degradation: 4, 3
- N-acetyl-D-galactosamine degradation: 4, 3
- D-galactosamine and N-acetyl-D-galactosamine degradation: 4, 3
- bisabolene biosynthesis (engineered): 4, 1
- succinate fermentation to butanoate: 4, 5
- 4-hydroxymandelate degradation: 4, 1
- CMP-3-deoxy-D-manno-octulosonate biosynthesis: 4, 3
- tetrahydrofolate biosynthesis: 4, 2
- tetrahydrofolate biosynthesis II: 4, 2
- pyridoxal 5'-phosphate biosynthesis I: 4, 5
- 4-nitrophenol degradation I: 4, 1
- 4-hydroxyacetophenone degradation: 4, 1
- glyoxylate assimilation: 4, 2
- thiazole component of thiamine diphosphate biosynthesis II: 4, 4
- choline biosynthesis III: 4, 1
- phosphatidylcholine biosynthesis I: 4, 1
- BAI-PWY: 4, 1
- adenosine deoxyribonucleotides de novo biosynthesis II: 4, 1
- guanosine deoxyribonucleotides de novo biosynthesis II: 4, 1
- (aminomethyl)phosphonate degradation: 3, 1
- glyphosate degradation III: 3, 1
- butanol and isobutanol biosynthesis (engineered): 3, 4
- pyrimidine deoxyribonucleotides de novo biosynthesis III: 3, 4
- oleandomycin activation/inactivation: 3, 4
- UTP and CTP dephosphorylation II: 3, 3
- UTP and CTP dephosphorylation I: 3, 3
- ATP biosynthesis: 3, 2
- ethylene biosynthesis III (microbes): 3, 2
- CMP phosphorylation: 3, 2
- acetate and ATP formation from acetyl-CoA I: 3, 2
- tetracenomycin C biosynthesis: 3, 2
- curacin A biosynthesis: 3, 2
- L-glutamate degradation IX (via 4-aminobutanoate): 3, 2
- mycolyl-arabinogalactan-peptidoglycan complex biosynthesis: 3, 1
- UDP-alpha-D-galactose biosynthesis: 3, 1
- purine nucleobases degradation I (anaerobic): 3, 2
- ppGpp biosynthesis: 3, 1
- UDP-N-acetyl-alpha-D-mannosaminouronate biosynthesis: 3, 1
- dipicolinate biosynthesis: 3, 3
- L-homocysteine biosynthesis: 3, 3
- 1,2-dichloroethane degradation: 3, 1
- D-xylose degradation IV: 3, 4
- CMP-legionaminate biosynthesis I: 3, 2
- putrescine degradation I: 3, 1
- putrescine degradation IV: 3, 1
- putrescine degradation V: 3, 1
- 2,4-dinitrotoluene degradation: 3, 1
- reductive acetyl coenzyme A pathway I (homoacetogenic bacteria): 3, 2
- formate assimilation into 5,10-methylenetetrahydrofolate: 3, 2
- 5-aminoimidazole ribonucleotide biosynthesis I: 3, 3
- 5-aminoimidazole ribonucleotide biosynthesis II: 3, 3
- L-tryptophan biosynthesis: 3, 4
- pyrimidine ribonucleosides salvage III: 3, 1
- IMPSYN-HIGH-HCO3: 3, 2
- inosine-5'-phosphate biosynthesis I: 3, 2
- L-alanine biosynthesis I: 3, 0
- L-leucine biosynthesis: 3, 0
- L-isoleucine biosynthesis V: 3, 0
- L-leucine degradation IV (Stickland reaction): 3, 0
- L-valine degradation III (oxidative Stickland reaction): 3, 0
- PWY-8184: 3, 0
- L-leucine degradation V (oxidative Stickland reaction): 3, 0
- mono-trans, poly-cis decaprenyl phosphate biosynthesis: 3, 1
- L-proline degradation II (reductive Stickland reaction): 3, 2
- L-threonine biosynthesis: 3, 2
- L-serine biosynthesis I: 3, 2
- CMP-8-amino-3,8-dideoxy-D-manno-octulosonate biosynthesis: 3, 2
- purine deoxyribonucleosides salvage: 3, 3
- PYR-TO-BUT-NADPH: 3, 1
- Entner-Doudoroff shunt: 3, 4
- dTDP-N-acetylthomosamine biosynthesis: 3, 4
- phosphopantothenate biosynthesis I: 3, 1
- 1,4-dichlorobenzene degradation: 3, 1
- gamma-hexachlorocyclohexane degradation: 3, 1
- resorcinol degradation: 3, 1
- pentachlorophenol degradation: 3, 1
- 4-nitrophenol degradation II: 3, 1
- 4-sulfocatechol degradation: 3, 1
- 3,5-dichlorocatechol degradation: 3, 1
- 4-chlorocatechol degradation: 3, 1
- 3-chlorocatechol degradation I (ortho): 3, 1
- 4,5-dichlorocatechol degradation: 3, 1
- 3,4,6-trichlorocatechol degradation: 3, 1
- chlorosalicylate degradation: 3, 1
- 2,4,6-trichlorophenol degradation: 3, 1
- 3-chlorocatechol degradation II (ortho): 3, 1
- 2,4,5-trichlorophenoxyacetate degradation: 3, 1
- 4-aminophenol degradation: 3, 1
- gamma-resorcylate degradation II: 3, 1
- gamma-resorcylate degradation I: 3, 1
- coenzyme A biosynthesis I (prokaryotic): 3, 1
- thiamine salvage IV (yeast): 3, 2
- L-selenocysteine biosynthesis I (bacteria): 3, 3
- 4-amino-2-methyl-5-diphosphomethylpyrimidine biosynthesis: 3, 2
- lipid IVA biosynthesis: 3, 3
- lipid IVA biosynthesis (P. putida): 3, 3
- lipid IVA biosynthesis (P. gingivalis): 3, 3
- lipid IVA biosynthesis (generic): 3, 3
- lipid IVA biosynthesis (2,3-diamino-2,3-dideoxy-D-glucopyranose-containing): 3, 3
- lipid IVA biosynthesis (Vibrio cholerae serogroup O1 El Tor): 3, 3
- lipid IVA biosynthesis (H. pylori): 3, 3
- ADP-L-glycero-beta-D-manno-heptose biosynthesis: 3, 2
- adenosylcobinamide-GDP biosynthesis from cobyrinate a,c-diamide: 3, 2
- vanillin and vanillate degradation I: 3, 1
- vanillin and vanillate degradation II: 3, 1
- cob(II)yrinate a,c-diamide biosynthesis I (early cobalt insertion): 3, 2
- mupirocin biosynthesis: 3, 4
- glutathione-glutaredoxin redox reactions: 3, 0
- molybdopterin biosynthesis: 3, 3
- PPI-HYD: 2, 1
- pyruvate fermentation to ethanol II: 2, 3
- NA-F0F1ATPSYN: 2, 2
- PI-ABC-TRANS: 2, 5
- arsenate detoxification I: 2, 5
- polyphosphate metabolism: 2, 1
- flavin biosynthesis IV (mammalian): 2, 0
- S-adenosyl-L-methionine biosynthesis: 2, 1
- spermine biosynthesis: 2, 1
- spermidine biosynthesis III: 2, 2
- aminopropylcadaverine biosynthesis: 2, 3
- NAD biosynthesis from 2-amino-3-carboxymuconate semialdehyde: 2, 1
- NAD salvage pathway II (PNC IV cycle): 2, 1
- NAD de novo biosynthesis IV (anaerobic): 2, 1
- NAD de novo biosynthesis III: 2, 1
- lactate biosynthesis (archaea): 2, 1
- L-rhamnose degradation II: 2, 1
- L-lactaldehyde degradation (aerobic): 2, 1
- L-malate degradation II: 2, 4
- L-serine degradation: 2, 1
- sulfoacetaldehyde degradation I: 2, 2
- sulfolactate degradation II: 2, 2
- L-glutamate biosynthesis II: 2, 1
- L-glutamate degradation X: 2, 1
- trans-4-hydroxy-L-proline degradation II: 2, 2
- L-arabinose degradation III: 2, 2
- D-xylose degradation V: 2, 2
- type I lipoteichoic acid biosynthesis (S. aureus): 2, 1
- glycine degradation (Stickland reaction): 2, 1
- ectoine biosynthesis: 2, 2
- spermidine biosynthesis II: 2, 2
- PWY-6559-2: 2, 2
- norspermidine biosynthesis: 2, 2
- grixazone biosynthesis: 2, 2
- L-methionine biosynthesis IV: 2, 2
- cremeomycin biosynthesis: 2, 2
- pyruvate fermentation to lactate: 2, 2
- 4-hydroxyphenylacetate degradation: 2, 1
- PWY3: 2, 2
- glycine biosynthesis I: 2, 0
- pyruvate fermentation to ethanol III: 2, 1
- PRPP biosynthesis: 2, 1
- GAPDHSYNEC-RXN-PWY: 2, 3
- galactitol degradation: 2, 2
- lactose and galactose degradation I: 2, 2
- pyrimidine ribonucleosides salvage II: 2, 1
- formaldehyde oxidation VII (THF pathway): 2, 1
- guanine and guanosine salvage II: 2, 1
- adenine salvage: 2, 1
- D-arabinose degradation I: 2, 1
- ethylene glycol degradation: 2, 1
- mevalonate degradation: 2, 1
- pentose phosphate pathway (oxidative branch) I: 2, 1
- pentose phosphate pathway (non-oxidative branch): 2, 1
- pentose phosphate pathway (partial): 2, 1
- oxalate degradation II: 2, 1
- trans, trans-farnesyl diphosphate biosynthesis: 2, 1
- L-tyrosine biosynthesis II: 2, 2
- L-phenylalanine biosynthesis II: 2, 2
- L-tyrosine biosynthesis III: 2, 2
- L-rhamnose degradation I: 2, 1
- propanoyl CoA degradation I: 2, 1
- L-arginine degradation VIII (arginine oxidase pathway): 2, 1
- L-arginine degradation IX (arginine:pyruvate transaminase pathway): 2, 1
- N-acetylglucosamine degradation I: 2, 1
- chitin derivatives degradation: 2, 1
- fructose degradation: 2, 2
- L-lysine degradation IV: 2, 2
- pyrimidine deoxyribonucleosides salvage: 2, 1
- dTDP-D-forosamine biosynthesis: 2, 2
- dTDP-D-desosamine biosynthesis: 2, 2
- dTDP-3-acetamido-alpha-D-fucose biosynthesis: 2, 2
- dTDP-D-olivose, dTDP-D-oliose and dTDP-D-mycarose biosynthesis: 2, 2
- dTDP-L-olivose biosynthesis: 2, 2
- dTDP-L-mycarose biosynthesis: 2, 2
- dTDP-L-megosamine biosynthesis: 2, 2
- dTDP-4-O-demethyl-beta-L-noviose biosynthesis: 2, 2
- dTDP-D-beta-fucofuranose biosynthesis: 2, 2
- dTDP-N-acetylviosamine biosynthesis: 2, 2
- dTDP-3-acetamido-3,6-dideoxy-alpha-D-glucose biosynthesis: 2, 2
- dTDP-6-deoxy-alpha-D-allose biosynthesis: 2, 2
- dTDP-alpha-D-mycaminose biosynthesis: 2, 2
- dTDP-beta-L-4-epi-vancosamine biosynthesis: 2, 2
- dTDP-beta-L-digitoxose biosynthesis: 2, 2
- dTDP-D-ravidosamine and dTDP-4-acetyl-D-ravidosamine biosynthesis: 2, 2
- dTDP-L-daunosamine biosynthesis: 2, 2
- dTDP-sibirosamine biosynthesis: 2, 2
- glycine betaine biosynthesis I (Gram-negative bacteria): 2, 1
- choline degradation I: 2, 1
- glycine betaine biosynthesis II (Gram-positive bacteria): 2, 1
- 1,2-propanediol biosynthesis from lactate (engineered): 2, 2
- hydroxymethylpyrimidine salvage: 2, 1
- 4-nitrotoluene degradation II: 2, 1
- 4-chloronitrobenzene degradation: 2, 1
- 2-amino-3-carboxymuconate semialdehyde degradation to 2-hydroxypentadienoate: 2, 1
- 2-aminophenol degradation: 2, 1
- S-methyl-5-thio-alpha-D-ribose 1-phosphate degradation I: 2, 1
- 5'-deoxyadenosine degradation I: 2, 1
- 5'-deoxyadenosine degradation II: 2, 1
- Kdo transfer to lipid IVA I: 2, 1
- Kdo transfer to lipid IVA (P. putida): 2, 1
- Kdo transfer to lipid IVA (P. gingivalis): 2, 1
- Kdo transfer to lipid IVA (generic): 2, 1
- Kdo transfer to lipid IVA (Brucella): 2, 1
- Kdo transfer to lipid IVA (H. pylori): 2, 1
- (5R)-carbapenem carboxylate biosynthesis: 2, 2
- proline to cytochrome bo oxidase electron transfer: 2, 2
- conversion of succinate to propanoate: 2, 2
- benzoyl-CoA degradation III (anaerobic): 2, 2
- 4-coumarate degradation (anaerobic): 2, 1
- 4-coumarate degradation (aerobic): 2, 1
- trans-caffeate degradation (aerobic): 2, 1
- mycothiol oxidation: 2, 1
- cob(II)yrinate a,c-diamide biosynthesis II (late cobalt incorporation): 2, 1
- adenosylcobinamideGDP salvage from cobinamide II: 2, 1
- candicidin biosynthesis: 2, 0
- bile acid 7alpha-dehydroxylation: 2, 1
- NADH repair (prokaryotes): 2, 1
- NADPH repair (prokaryotes): 2, 1
- [2Fe-2S] iron-sulfur cluster biosynthesis: 2, 2
- tRNA-uridine 2-thiolation and selenation (bacteria): 2, 2
- bis(guanylyl molybdopterin) cofactor sulfurylation: 2, 2
- cytidylyl molybdenum cofactor sulfurylation: 2, 2
- L-alanine biosynthesis III: 2, 2
- bile acid 7beta-dehydroxylation: 2, 1
- LDH-ETF-PWY: 2, 7
- glycolate and glyoxylate degradation I: 1, 2
- long chain fatty acid ester synthesis (engineered): 1, 2
- pyruvate fermentation to acetoin III: 1, 2
- EXC-STARCH-N27: 1, 2
- arsenate detoxification III (mycothiol): 1, 2
- arsenate detoxification II: 1, 2
- molybdenum cofactor biosynthesis: 1, 2
- roxarsone degradation I: 1, 2
- PWY-8421: 1, 2
- PWY-8422: 1, 2
- PWY-8423: 1, 2
- PWY2B4Q-9: 1, 2
- guadinomine B biosynthesis: 1, 1
- methylglyoxal degradation VII: 1, 1
- L-alanine degradation II (to D-lactate): 1, 1
- L-glutamate degradation I: 1, 1
- ethene biosynthesis IV (engineered): 1, 1
- L-glutamine degradation II: 1, 1
- L-glutamate biosynthesis III: 1, 1
- ammonia assimilation cycle II: 1, 1
- L-ornithine biosynthesis I: 1, 1
- D-galacturonate degradation II: 1, 1
- D-galactarate degradation II: 1, 1
- D-glucarate degradation II: 1, 1
- D-glucuronate degradation II: 1, 1
- L-lyxonate degradation: 1, 1
- oxalate degradation IV: 1, 2
- superoxide radicals degradation: 1, 1
- glycine biosynthesis III: 1, 4
- CMP-N-acetylneuraminate biosynthesis II (bacteria): 1, 0
- UDP-N-acetyl-D-galactosamine biosynthesis I: 1, 0
- teichuronic acid biosynthesis (B. subtilis 168): 1, 0
- 6-hydroxymethyl-dihydropterin diphosphate biosynthesis III (Chlamydia): 1, 1
- PWY-8402: 1, 1
- beta-alanine biosynthesis III: 1, 1
- L-aspartate degradation II (aerobic): 1, 2
- L-aspartate degradation III (anaerobic): 1, 2
- PWY-8419: 1, 2
- 5,6-dimethylbenzimidazole biosynthesis I (aerobic): 1, 0
- roseoflavin biosynthesis: 1, 0
- L-arginine degradation IV (arginine decarboxylase/agmatine deiminase pathway): 1, 1
- putrescine biosynthesis I: 1, 1
- putrescine biosynthesis II: 1, 1
- arginine dependent acid resistance: 1, 1
- L-arginine degradation III (arginine decarboxylase/agmatinase pathway): 1, 1
- D-cycloserine biosynthesis: 1, 1
- formaldehyde oxidation IV (thiol-independent): 1, 1
- INDOLE-SALVAGE-PWY: 1, 1
- L-homophenylalanine biosynthesis: 1, 2
- 4-aminobutanoate degradation I: 1, 1
- N-methylpyrrolidone degradation: 1, 1
- nicotine degradation I (pyridine pathway): 1, 1
- 4-aminobutanoate degradation II: 1, 1
- nicotine degradation II (pyrrolidine pathway): 1, 1
- jadomycin biosynthesis: 1, 3
- 3-oxoadipate degradation: 1, 1
- 4-methylcatechol degradation (ortho cleavage): 1, 1
- L-cysteine degradation III: 1, 2
- pyrimidine nucleobases salvage I: 1, 2
- ethanol degradation I: 1, 1
- pyruvate fermentation to ethanol I: 1, 1
- cytidine-5'-diphosphate-glycerol biosynthesis: 1, 1
- 3-methylbutanol biosynthesis (engineered): 1, 1
- 2-deoxy-D-ribose degradation I: 1, 1
- D-tagatose degradation: 1, 1
- AC-BUT-COATRANS: 1, 2
- PHLOROGLUCINOL-DEG-PWY: 1, 2
- adenine and adenosine salvage II: 1, 0
- aldoxime degradation: 1, 1
- 4-methylphenol degradation to protocatechuate: 1, 1
- oxalate degradation III: 1, 1
- tetrahydrofolate salvage from 5,10-methenyltetrahydrofolate: 1, 1
- geranyl diphosphate biosynthesis: 1, 1
- taurine biosynthesis I: 1, 2
- 4-aminobenzoate biosynthesis: 1, 1
- chloramphenicol biosynthesis: 1, 1
- D-gluconate degradation: 1, 1
- L-idonate degradation: 1, 1
- sorbitol biosynthesis II: 1, 1
- shikimate degradation II: 1, 1
- L-arginine degradation XI: 1, 0
- geranylgeranyl diphosphate biosynthesis: 1, 1
- D-xylose degradation VI: 1, 1
- L-arabinose degradation V: 1, 1
- phenylethylamine degradation I: 1, 1
- phenylethylamine degradation II: 1, 1
- styrene degradation: 1, 1
- phenylethanol degradation: 1, 1
- TYR-DEG-4HPAC: 1, 0
- catechol degradation to 2-hydroxypentadienoate II: 1, 1
- protocatechuate degradation III (para-cleavage pathway): 1, 1
- 4-amino-3-hydroxybenzoate degradation: 1, 1
- 2,3-dihydroxybenzoate degradation: 1, 1
- naphthalene degradation (aerobic): 1, 1
- carbaryl degradation: 1, 1
- L-histidine biosynthesis: 1, 2
- D-galactonate degradation: 1, 1
- acrylate degradation: 1, 1
- propanoyl-CoA degradation II: 1, 1
- acrylate degradation II: 1, 1
- gallate biosynthesis: 1, 1
- quinate degradation I: 1, 1
- trans-3-hydroxy-L-proline degradation: 1, 1
- Kdo transfer to lipid IVA II: 1, 1
- Kdo transfer to lipid IVA (Vibrio cholerae serogroup O1 El Tor): 1, 1
- 6-gingerol analog biosynthesis (engineered): 1, 1
- cyclohexanol degradation: 1, 1
- nylon-6 oligomer degradation: 1, 1
- clavulanate biosynthesis: 1, 1
- benzoyl-CoA degradation II (anaerobic): 1, 1
- aminopropanol phosphate biosynthesis I: 1, 1
- methylthiopropanoate degradation I (cleavage): 1, 1
- putrescine degradation II: 1, 1
- bryostatin biosynthesis: 1, 3
- pederin biosynthesis: 1, 3
- PWY-8438: 1, 3
- mycobactin biosynthesis: 1, 3
- biotin biosynthesis from 8-amino-7-oxononanoate II: 1, 1
- biotin biosynthesis from 8-amino-7-oxononanoate III: 1, 1
- biotin biosynthesis from 8-amino-7-oxononanoate I: 1, 1
- reductive monocarboxylic acid cycle: 1, 0
- PWY-8189: 1, 0
- PWY-8275: 1, 0
- PYR-ACCOA-FROX: 1, 0
- queuosine biosynthesis: 1, 1
- queuosine biosynthesis II (queuine salvage): 1, 1
- queuosine biosynthesis III (queuosine salvage): 1, 1
- tetrapyrrole biosynthesis I (from glutamate): 1, 1
- beta myrcene degradation: 1, 1
- enterobacterial common antigen biosynthesis: 1, 1
- Escherichia coli serotype O:86 O antigen biosynthesis: 1, 1
- Escherichia coli serotype O:104 O antigen biosynthesis: 1, 1
- Escherichia coli serotype O:9a O antigen biosynthesis: 1, 1
- Escherichia coli serotype O:77/Salmonella enterica serotype O:6,14 O antigen biosynthesis: 1, 1
- Salmonella enterica serotype O:18 O antigen biosynthesis: 1, 1
- Salmonella enterica serotype O:6,7 O antigen biosynthesis: 1, 1
- Escherichia coli serotype O:15 O antigen biosynthesis: 1, 1
- Escherichia coli serotype O:7 O antigen biosynthesis: 1, 1
- Escherichia coli serotype O:8 O antigen biosynthesis: 1, 1
- Escherichia coli serotype O:55/Salmonella enterica serotype O:50 O antigen biosynthesis: 1, 1
- Escherichia coli serotype O:56 O antigen biosynthesis: 1, 1
- Escherichia coli serotype O:107 O antigen biosynthesis: 1, 1
- Escherichia coli serotype O:117 O antigen biosynthesis: 1, 1
- Escherichia coli serotype O:111/Salmonella enterica serotype O:35 O antigen biosynthesis: 1, 1
- Escherichia coli serotype O:128 O antigen biosynthesis: 1, 1
- Escherichia coli serotype O:157/Salmonella enterica serotype O:30 O antigen biosynthesis: 1, 1
- Escherichia coli serotype O:152 O antigen biosynthesis: 1, 1
- Salmonella enterica serotype O:13 O antigen biosynthesis: 1, 1
- Escherichia coli serotype O:127 O antigen biosynthesis: 1, 1
- Shigella boydii serotype 6 O antigen biosynthesis: 1, 1
- Escherichia coli serotype O:169 O antigen biosynthesis: 1, 1
- Escherichia coli serotype O:183/Shigella boydii serotype O:10 O antigen biosynthesis: 1, 1
- Escherichia coli serotype O:21/Salmonella enterica serotype O:38 O antigen biosynthesis: 1, 1
- Salmonella enterica serotype O:39 O antigen biosynthesis: 1, 1
- Escherichia coli serotype O:71/Salmonella enterica serotype O:28ac O antigen biosynthesis: 1, 1
- Escherichia coli serotype O:51/Salmonella enterica serotype O:57 O antigen biosynthesis: 1, 1
- Escherichia coli serotype O:177 O antigen biosynthesis: 1, 1
- Escherichia coli serotype O:9 O antigen biosynthesis: 1, 1
- Escherichia coli serotype O:2 O antigen biosynthesis: 1, 1
- Escherichia coli serotype O:50 O antigen biosynthesis: 1, 1
- Escherichia coli serotype O:149/Shigella boydii serotype O1 O antigen biosynthesis: 1, 1
- Escherichia coli serotype O:52 O antigen biosynthesis: 1, 1
- Escherichia coli serotype O:49 O antigen biosynthesis: 1, 1
- H. pylori 26695 O-antigen biosynthesis: 1, 1
- creatinine degradation III: 1, 1
- malonate degradation I (biotin-independent): 1, 0
- L-arginine degradation VII (arginase 3 pathway): 1, 1
- L-ornithine degradation I (L-proline biosynthesis): 1, 1
- L-proline biosynthesis II (from arginine): 1, 1
- L-malate degradation I: 1, 1
- taurine biosynthesis II: 1, 1
- phenazine-1-carboxylate biosynthesis: 1, 1
- validamycin biosynthesis: 1, 1
- L-rhamnose degradation III: 1, 1
- indolmycin biosynthesis: 1, 1
- D-threitol degradation: 1, 1
- L-threitol degradation: 1, 1
- erythritol degradation II: 1, 1
- erythritol degradation I: 1, 1
- D-apionate degradation II (RLP decarboxylase): 1, 1
- D-apionate degradation I (xylose isomerase family decarboxylase): 1, 1
- diazepinomicin biosynthesis: 1, 1
- dimethylsulfoniopropanoate biosynthesis III (algae and phytoplankton): 1, 1
- D-galacturonate degradation I: 1, 3
- 4-deoxy-L-threo-hex-4-enopyranuronate degradation: 1, 3
- D-fructuronate degradation: 1, 3
- D-glucosaminate degradation: 1, 3
- 3,6-anhydro-alpha-L-galactopyranose degradation: 1, 3
- acetate formation from acetyl-CoA (succinate): 1, 2
- 5,6-dimethylbenzimidazole biosynthesis II (anaerobic): 1, 1
- PWY-8095: 1, 1
- PWY-8096: 1, 1
- PWY-8097: 1, 1
- PWY-8431: 1, 0
- D-serine degradation: 1, 0
- L-tryptophan degradation II (via pyruvate): 1, 0
- pyruvate fermentation to propanoate II (acrylate pathway): 1, 3
- NA-TRANSLOCATING-RNF: 1, 4

Biomass reaction Bacterial Gram-negative biomass reaction: 34.9229 H2O + 0.00338811 TPP + 0.00338811 Riboflavin + 40.1655 ATP + 0.00338811 NAD + 0.00729445 Fe2+ + 0.00729445 fe3 + 0.00338811 FAD + 0.145888 L-Methionine + 0.00338811 S-Adenosyl-L-methionine + 0.00338811 CoA + 0.204842 L-Serine + 0.249808 L-Glutamate + 0.00338811 NADP + 0.249808 L-Glutamine + 0.136423 UTP + 0.228824 L-Aspartate + 0.487625 L-Alanine + 0.581552 Glycine + 0.203372 GTP + 0.325749 L-Lysine + 0.228824 L-Asparagine + 0.280784 L-Arginine + 0.126318 CTP + 0.0539585 L-Tryptophan + 0.175865 L-Phenylalanine + 0.130899 L-Tyrosine + 0.0869331 L-Cysteine + 0.00338811 Tetrahydrofolate + 0.00338811 10-Formyltetrahydrofolate + 0.00338811 5-Methyltetrahydrofolate + 0.240815 L-Threonine + 0.427671 L-Leucine + 0.0246833 dATP + 0.0899308 L-Histidine + 0.401691 L-Valine + 0.209839 L-Proline + 0.0254861 dGTP + 0.00338811 Putrescine + 0.00338811 Spermidine + 0.275788 L-Isoleucine + 0.0246833 TTP + 0.013799 Bactoprenyl diphosphate + 0.00338811 Heme + 0.00729445 Mn2+ + 0.00729445 Zn2+ + 0.00729445 Co2+ + 0.00338811 ACP + 0.00729445 Ca2+ + 0.00729445 Cu2+ + 0.00729445 K+ + 0.00338811 GSH + 0.00729445 Cl- + 0.00338811 Menaquinone 8 + 0.00338811 2-Demethylmenaquinone 8 + 0.0254861 dCTP + 0.00729445 Sulfate + 0.00729445 Mg + 0.00338811 Pyridoxal phosphate + 0.00338811 Calomide + 0.00338811 Siroheme + 0.0104044 Phosphatidylglycerol dioctadecanoyl + 0.0104044 Stearoylcardiolipin (B. subtilis) + 0.0104044 Diisoheptadecanoylphosphatidylglycerol + 0.0104044 Isoheptadecanoylcardiolipin (B. subtilis) + 0.0104044 Dianteisoheptadecanoylphosphatidylglycerol + 0.0104044 Anteisoheptadecanoylcardiolipin (B. subtilis) + 0.0104044 phosphatidylethanolamine dioctadecanoyl + 0.0104044 Dianteisoheptadecanoylphosphatidylethanolamine + 0.0104044 Diisoheptadecanoylphosphatidylethanolamine + 0.013799 core oligosaccharide lipid A + 0.013799 Peptidoglycan polymer (n subunits) => 0.731928 PPi + 39.9927 Phosphate + 40 H+ + 40 ADP + 0.00338811 apo-ACP + 0.00338811 Dimethylbenzimidazole + 0.00338811 Cobinamide + 0.013799 Peptidoglycan polymer (n-1 subunits) + Biomass